195.3313 (emmamglass/PATHGENN): Chlorocyclohexane and chlorobenzene degradation
Organism: Campylobacter coli
5 reactions and 1 gene.
The model file names no subsystems; reactions are grouped by the subsystem or pathway that their identifiers have in BiGG, VMH, KEGG or MetaCyc, so a group may be only a fragment of its pathway.
Gene identifiers with a prefix, such as xba:C7S18_18470, appear to be sequence matches in KEGG and can belong to other species.

reaction | equation | compartment | EC | gene rule | PMID
rxn38509_c: 4-carboxymethylenebut-2-en-4-olide lactonohydrolase | trans-4-Carboxymethylenebut-2-en-4-olide + H2O <=> Maleylacetate + H+ | cytosol | 3.1.1.45 | xba:C7S18_18470 | -
rxn38059_c: 4-Carboxymethylenebut-2-en-4-olide lactonohydrolase | 4-Carboxymethylenebut-2-en-4-olide + H2O <=> H+ + Maleylacetate | cytosol | 3.1.1.45 | xba:C7S18_18470 | -
rxn04650_c: 4-carboxymethylenebut-2-en-4-olide lactonohydrolase | 2,5-Dichloro-carboxymethylenebut-2-en-4-olide + H2O => 2,5-Dichloro-4-oxohex-2-enedioate + H+ | cytosol | 3.1.1.45 | xba:C7S18_18470 | -
rxn15998_c: 2,3,5-trichlorodienelactone lactonohydrolase | 2,3,5-Trichlorodienelactone + H2O => 2,3,5-Trichloromaleylacetate + H+ | cytosol | 3.1.1.45 | xba:C7S18_18470 | -
rxn03800_c: Protoanemonin lactonohydrolase | Protoanemonin + H2O <=> cis-Acetylacrylate + H+ | cytosol | 3.1.1.45 | xba:C7S18_18470 | -